Nucleotide Salvage Pathway in an organism or community that the file does not name
Subsystem of Model Exported from COBRA Toolbox (kelseymbLAB/Chang-Lab-Protocols), a genome-scale metabolic model of an organism or community that the file does not name. It holds 46 reactions and 29 genes.

- ATP + DCMP => ADP + DCDP in the cytosol. Cytidylate kinase (dCMP) (EC 2.7.4.13, 2.7.4.14, 2.7.4.25), encoded by A0A7S7FPU2. Rhea 25094, 25095; KEGG R01665; MetaNetX MNXR97053. edited version of an AGORA reaction
- H2O + Oxidized thioredoxin + DCDP <=> CDP + Reduced thioredoxin in the cytosol. Ribonucleoside-diphosphate reductase (CDP) (EC 1.17.4.1), encoded by A0A7S7JH96. KEGG R02024; MetaNetX MNXR104064. edited version of an AGORA reaction
- Phosphoenolpyruvate + H+ + CDP => Pyruvate + CTP in the cytosol. Pyruvate kinase(4) (EC 2.7.1.40), encoded by A0A7S7FP24. Rhea 56952, 56953; KEGG R00572; MetaNetX MNXR103373.
- H2O + CTP => Diphosphate + CMP + H+ in the cytosol. CTP + H2O <=> CMP + Diphosphate (EC 3.6.1.65, 3.6.1.8, 3.6.1.9), encoded by A0A7S7JH34. Rhea 27762, 27763; KEGG R00515; MetaNetX MNXR102053. edited version of an AGORA reaction
- CTP + Reduced thioredoxin => H2O + Oxidized thioredoxin + DCTP in the cytosol. Ribonucleoside triphosphate reductase CTP (EC 1.17.4.2), encoded by A0A7S7FRJ6. KEGG R02022; MetaNetX MNXR104076.
- H2O + DADP + Oxidized thioredoxin <=> ADP + Reduced thioredoxin in the cytosol. Ribonucleoside-diphosphate reductase (ADP) (EC 1.17.4.1), encoded by A0A7S7JH96. KEGG R02017; MetaNetX MNXR104060. edited version of an AGORA reaction
- H2O + Oxidized thioredoxin + DGDP <=> GDP + Reduced thioredoxin in the cytosol. Ribonucleoside-diphosphate reductase (GDP) (EC 1.17.4.1), encoded by A0A7S7JH96. KEGG R02019; MetaNetX MNXR104062. edited version of an AGORA reaction
- ATP + Reduced thioredoxin => H2O + DATP + Oxidized thioredoxin in the cytosol. Ribonucleoside triphosphate reductase ATP (EC 1.17.4.2), encoded by A0A7S7FRJ6. KEGG R02014; MetaNetX MNXR104070.
- GTP + Reduced thioredoxin => H2O + DGTP + Oxidized thioredoxin in the cytosol. Ribonucleoside triphosphate reductase GTP (EC 1.17.4.2), encoded by A0A7S7FRJ6. KEGG R02020; MetaNetX MNXR104073.
- H2O + DGTP => Deoxyguanosine + Inorganic triphosphate in the cytosol. Nucleoside triphosphate tripolyhydrolase (EC 3.1.5.1), encoded by Phosphohydrolase [A0A809NCJ3]. Rhea 15193, 15194; KEGG R01856; MetaNetX MNXR102057.
- Phosphate + Deoxyguanosine <=> Guanine + 2-Deoxy-D-ribose 1-phosphate in the cytosol. Purine-nucleoside phosphorylase (Deoxyguanosine) (EC 2.4.2.1, 2.4.2.4), no gene assigned. Rhea 27738, 27739; KEGG R01969; MetaNetX MNXR103346.
- Phosphate + 2 H+ + Adenosine <=> H2O + Adenine + 2-Deoxy-D-ribose 1-phosphate in the cytosol. Purine-nucleoside phosphorylase (Adenosine) (EC 2.4.2.1), encoded by A0A7S7JH44 or C7TCL3. Rhea 27642, 27643; KEGG R01561; MetaNetX MNXR103343. edited version of an AGORA reaction
- Phosphate + Deoxyinosine <=> Hypoxanthine + 2-Deoxy-D-ribose 1-phosphate in the cytosol. Purine-nucleoside phosphorylase (Deoxyinosine) (EC 2.4.2.1, 2.4.2.4), encoded by A0A7S7JH44 or C7TCL3. Rhea 27750, 27751; KEGG R02748; MetaNetX MNXR103348.
- 5-Phospho-alpha-D-ribose 1-diphosphate + Guanine => Diphosphate + GMP in the cytosol. Guanine phosphoribosyltransferase (EC 2.4.2.22, 2.4.2.7, 2.4.2.8), encoded by A0A809N446. Rhea 25424, 25425; KEGG R01229; MetaNetX MNXR100409.
- ATP + GMP => ADP + GDP in the cytosol. Guanylate kinase (GMP:ATP) (EC 2.7.4.8), encoded by A0A7S7JGI5. Rhea 20780, 20781; KEGG R00332; MetaNetX MNXR100144.
- H2O + H+ + Guanine => Ammonium + Xanthine in the cytosol. Guanine deaminase (EC 3.5.4.3), encoded by Deaminase [A0A7S7FPE8]. Rhea 14665, 14666; KEGG R01676; MetaNetX MNXR100464.
- Phosphate + Xanthosine <=> Xanthine + Alpha-D-Ribose 1-phosphate in the cytosol. Purine-nucleoside phosphorylase (Xanthosine) (EC 2.4.2.-, 2.4.2.1), encoded by A0A7S7FM74. Rhea 27638, 27639; KEGG R02297; MetaNetX MNXR103349.
- H2O + DGMP <=> Phosphate + Deoxyguanosine in the cytosol. 5'-nucleotidase (dGMP) (EC 3.1.3.5, 3.1.3.89), no gene assigned. Rhea 29379, 29380; KEGG R01968; MetaNetX MNXR102038. occum's razor appraoch to canonical pathway from KEGG
- UTP + Reduced thioredoxin => H2O + Oxidized thioredoxin + DUTP in the cytosol. Ribonucleoside triphosphate reductase UTP (EC 1.17.4.2), encoded by A0A7S7FRJ6. KEGG R02023; MetaNetX MNXR104079.
- H2O + DUTP => Diphosphate + H+ + DUMP in the cytosol. DUTP diphosphatase (EC 3.6.1.-, 3.6.1.23, 3.6.1.9), encoded by A0A7S7FQI9. Rhea 10248, 10249; KEGG R02100; MetaNetX MNXR97822.
- 5,10-Methylenetetrahydrofolate + DUMP <=> DTMP + 7,8-Dihydrofolate in the cytosol. Thymidylate synthase (EC 2.1.1.45), encoded by A0A7S7JHA8. Rhea 12104, 12105; KEGG R02101; MetaNetX MNXR104889.
- H2O + DTTP <=> Diphosphate + H+ + DTMP in the cytosol. Nucleoside triphosphate pyrophosphorylase (dttp) (EC 3.6.1.19, 3.6.1.9), encoded by A0A7S7JH34. Rhea 28534, 28535; KEGG R11323; MetaNetX MNXR97809. edited version of an AGORA reaction
- ATP + DTMP => ADP + DTDP in the cytosol. DTMP kinase (EC 2.7.4.12, 2.7.4.13, 2.7.4.9), encoded by A0A7S7FRZ9. Rhea 13517, 13518; KEGG R02094; MetaNetX MNXR97804.
- ATP + Thymidine <=> ADP + H+ + DTMP in the cytosol. Thymidine kinase (ATP:thymidine) (EC 2.7.1.145, 2.7.1.21), encoded by A0A7S7FNM9. Rhea 19129, 19130; KEGG R01567; MetaNetX MNXR104885.
- ATP + DCDP => ADP + DCTP in the cytosol. Nucleoside-diphosphate kinase (ATP:dCDP) (EC 2.7.4.6), encoded by A0A7S7JFQ7. Rhea 27678, 27679; KEGG R02326; MetaNetX MNXR101939. edited version of an AGORA reaction
- ATP + DAMP <=> ADP + DADP in the cytosol. Deoxyadenylate kinase (EC 2.7.4.11, 2.7.4.13, 2.7.4.3), encoded by A0A7S7JI47. Rhea 23100, 23101; KEGG R01547; MetaNetX MNXR96117. edited version of an AGORA reaction
- ATP + DADP => ADP + DATP in the cytosol. Nucleoside-diphosphate kinase (ATP:dCDP) (EC 2.7.4.6), encoded by A0A7S7JFQ7. Rhea 27674, 27675; KEGG R01137; MetaNetX MNXR101940. edited version of an AGORA reaction
- ATP + DGMP <=> ADP + DGDP in the cytosol. Deoxyguanylate kinase (dGMP:ATP) (EC 2.7.4.12, 2.7.4.13, 2.7.4.8), encoded by A0A7S7JGI5. Rhea 12697, 12698; KEGG R02090; MetaNetX MNXR97320. edited version of an AGORA reaction
- ATP + DGDP => ADP + DGTP in the cytosol. Nucleoside-diphosphate kinase (ATP:dGDP) (EC 2.7.4.6), encoded by A0A7S7JFQ7. Rhea 27690, 27691; KEGG R01857; MetaNetX MNXR96118. edited version of an AGORA reaction
- H2O + H+ + Adenosine <=> Ammonium + Inosine in the cytosol. Adenosine deaminase (EC 3.5.4.4), encoded by A0A7S7FR89. Rhea 24408, 24409; KEGG R01560; MetaNetX MNXR95432.
- GTP + Cytidine => GDP + CMP + H+ in the cytosol. Cytidine kinase (GTP) (EC 2.7.1.213, 2.7.1.48), encoded by A0A7S7FPJ0. Rhea 28162, 28163; KEGG R00517; MetaNetX MNXR97042.
- ATP + CMP => ADP + CDP in the cytosol. Cytidylate kinase (CMP) (EC 2.7.4.14, 2.7.4.25), encoded by A0A7S7FPU2. Rhea 11600, 11601; KEGG R00512; MetaNetX MNXR97047.
- H2O + H+ + Deoxyadenosine => Ammonium + Deoxyinosine in the cytosol. Deoxyadenosine deaminase (EC 3.5.4.4), encoded by A0A7S7FR89. Rhea 28190, 28191; KEGG R02556; MetaNetX MNXR97076.
- ATP + Deoxyuridine => ADP + H+ + DUMP in the cytosol. Deoxyuridine kinase (ATP:Deoxyuridine) (EC 2.7.1.145, 2.7.1.21), encoded by A0A7S7FNM9. Rhea 28206, 28207; KEGG R02099; MetaNetX MNXR97817.
- Phosphate + Deoxyuridine => Uracil + 2-Deoxy-D-ribose 1-phosphate in the cytosol. Deoxyuridine phosphorylase (EC 2.4.2.1, 2.4.2.2, 2.4.2.3, 2.4.2.4), encoded by A0A7S7JH44 or C7TCL3. Rhea 22824, 22825; KEGG R02484; MetaNetX MNXR97818.
- Phosphate + Deoxyadenosine => Adenine + 2-Deoxy-D-ribose 1-phosphate in the cytosol. Purine-nucleoside phosphorylase (Deoxyadenosine) (EC 2.4.2.1), encoded by A0A7S7FM74. Rhea 27742, 27743; KEGG R02557; MetaNetX MNXR103344.
- ATP + UMP => ADP + UDP in the cytosol. UMP kinase (EC 2.7.4.14, 2.7.4.22, 2.7.4.4), encoded by A0A7S7FPD0. Rhea 24400, 24401; KEGG R00158; MetaNetX MNXR105118.
- Diphosphate + UMP => Uracil + 5-Phospho-alpha-D-ribose 1-diphosphate in the cytosol. Uracil phosphoribosyltransferase (EC 2.4.2.9), encoded by A0A7S7JH44. Rhea 13017, 13018; KEGG R00966; MetaNetX MNXR105142.
- H2O + Xanthosine 5-phosphate => Phosphate + Xanthosine in the cytosol. 5-nucleotidase (XMP) (EC 3.1.3.5), encoded by A0A7S7FNJ5 or A0A809MYY2 or C7T9S4 or A0A7S7FQP3. Rhea 28530, 28531; KEGG R02719; MetaNetX MNXR102029.
- UDP + Phosphoenolpyruvate + H+ => Pyruvate + UTP in the cytosol. Pyruvate kinase(2) (EC 2.7.1.40), encoded by A0A7S7FP24. Rhea 56948, 56949; KEGG R00659; MetaNetX MNXR103372.
- GDP + Phosphoenolpyruvate + H+ => Pyruvate + GTP in the cytosol. Pyruvate kinase(3) (EC 2.7.1.40), encoded by A0A7S7FP24. Rhea 30295, 30296; KEGG R00430; MetaNetX MNXR100460.
- Phosphoenolpyruvate + H+ + IDP => Pyruvate + ITP in the cytosol. Pyruvate kinase(5) (EC 2.7.1.40), encoded by A0A7S7FP24. Rhea 56956, 56957; KEGG R00724; MetaNetX MNXR103374.
- Phosphate + Thymidine => Thymine + 2-Deoxy-D-ribose 1-phosphate in the cytosol. Thymidine phosphorylase (EC 2.4.2.2, 2.4.2.4), encoded by A0A7S7FQC7. Rhea 16037, 16038; KEGG R01570; MetaNetX MNXR104887.
- ATP + DUDP => ADP + DUTP in the cytosol. Nucleoside-diphosphate kinase (ATP:UDP) (EC 2.7.4.6), encoded by A0A7S7JFQ7. Rhea 28582, 28583; KEGG R02331; MetaNetX MNXR101938. edited version of an AGORA reaction
- ATP + H+ + Nicotinate D-ribonucleotide => Diphosphate + Deamino-NAD+ in the cytosol. Nicotinate-nucleotide adenylyltransferase (EC 2.7.7.1, 2.7.7.18), encoded by A0A7S7FPK8. Rhea 22860, 22861; KEGG R03005; MetaNetX MNXR101978. edited version of an AGORA reaction
- H2O + ADPribose => AMP + 2 H+ + Alpha-D-Ribose 5-phosphate in the cytosol. ADPribose diphosphatase (EC 3.6.1.13), encoded by A0A7S7FLX1 or A0A7S7FLT8. Rhea 10412, 10413; KEGG R01054; MetaNetX MNXR95480. ADP ribose is only known to be added as a post-translational modification in bacteria.

Genes: Phosphohydrolase, A0A7S7FPU2, A0A7S7JI47, A0A7S7JGI5, A0A7S7JH34, A0A7S7JH44, C7TCL3, A0A7S7JH96, A0A7S7FR89, A0A7S7FPJ0, A0A7S7FRZ9, A0A7S7FNM9, A0A7S7FQI9, A0A809N446, A0A7S7FM74, A0A7S7FRJ6, A0A7S7JHA8, A0A7S7FPD0, Deaminase, A0A7S7FNJ5, A0A809MYY2, C7T9S4, A0A7S7FQP3, A0A7S7FP24, A0A7S7FQC7, A0A7S7JFQ7, A0A7S7FPK8, A0A7S7FLX1, A0A7S7FLT8